Bifidobacterium longum NCC2705 SEED model (ModelSEED/ProjectNotebooks): Tryptophan synthesis
Organism: Bifidobacterium longum NCC2705
8 reactions and 6 genes.

1. 1-(2-Carboxyphenylamino)-1-deoxy-D-ribulose-5-phosphate, EC 4.1.1.48
   H+ + 1-(2-carboxyphenylamino)-1-deoxyribulose 5-phosphate → H2O + CO2 + Indoleglycerol phosphate  (cytosol)
   Genes: peg.704

2. L-Serine hydro-lyase (adding indoleglycerol-phosphate), EC 4.2.1.20
   L-Serine + Indoleglycerol phosphate ⇌ H2O + L-Tryptophan + Glyceraldehyde3-phosphate  (cytosol)
   Genes: peg.703 and peg.704

3. L-Serine hydro-lyase (adding indoleglycerol-phosphate), EC 4.2.1.20
   L-Serine + indol ⇌ H2O + L-Tryptophan  (cytosol)
   Genes: peg.703 and peg.704

4. (1S,2R)-1-C-(indol-3-yl)glycerol 3-phosphate, EC 4.1.2.8
   Indoleglycerol phosphate ⇌ Glyceraldehyde3-phosphate + indol  (cytosol)
   Genes: peg.703 and peg.704

5. Chorismate pyruvate-lyase (amino-accepting), EC 4.1.3.27
   L-Glutamine + Chorismate → Pyruvate + L-Glutamate + H+ + Anthranilate  (cytosol)
   Genes: peg.545 and peg.638

6. N-(5-Phospho-D-ribosyl)anthranilate:pyrophosphate, EC 2.4.2.18
   Anthranilate + PRPP → PPi + N-5-phosphoribosyl-anthranilate  (cytosol)
   Genes: peg.1350

7. N-(5'-Phospho-D-ribosylformimino)-5-amino-1-, EC 5.3.1.16
   phosphoribosylformiminoaicar-phosphate ⇌ phosphoribulosylformimino-AICAR-phosphate  (cytosol)
   Genes: peg.1231

8. Chorismate pyruvate-lyase (amino-accepting), EC 4.1.3.27
   NH3 + Chorismate → H2O + Pyruvate + H+ + Anthranilate  (cytosol)
   Genes: peg.545 and peg.638

Genes: peg.704, peg.703, peg.545, peg.638, peg.1231, peg.1350